Cardiolipin Biosynthesis CL(14:0(3-OH)/14:0(3-OH)/14:0(3-OH)/14:0(3-OH)) (SMP0669900)

Organism: Escherichia coli (strain UTI89 / UPEC)
Category: Metabolite Pathway / Metabolic
Propagated by homology from SMP0631230

Summary:
Phospholipids are membrane components in E. coli. The major phospholipids of E. coli are phosphatidylethanolamine, phosphatidylglycerol, and cardiolipin. All phospholipids contain sn-glycerol-3-phosphate esterified with fatty acids at the sn-1 and sn-2 positions. The reaction starts from a glycerone phosphate (dihydroxyacetone phosphate) produced in glycolysis. The glycerone phosphate is transformed into an sn-glycerol 3-phosphate (glycerol 3 phosphate) by NADPH-driven glycerol-3-phosphate dehydrogenase. sn-Glycerol 3-phosphate is transformed to a 1-acyl-sn-glycerol 3-phosphate (lysophosphatidic acid). This can be achieved by an sn-glycerol-3-phosphate acyltransferase that interacts either with a long-chain acyl-CoA or with an acyl-[acp]. The 1-acyl-sn-glycerol 3-phosphate is transformed into a 1,2-diacyl-sn-glycerol 3-phosphate (phosphatidic acid) through a 1-acylglycerol-3-phosphate O-acyltransferase. This compound is then converted into a CPD-diacylglycerol through a CTP phosphatidate cytididyltransferase. CPD-diacylglycerol can be transformed either into an L-1-phosphatidylserine or an L-1-phosphatidylglycerol-phosphate through a phosphatidylserine synthase or a phosphatidylglycerophosphate synthase, respectively. The L-1-phosphatidylserine transforms into L-1-phosphatidylethanolamine through a phosphatidylserine decarboxylase. On the other hand, L-1-phosphatidylglycerol-phosphate gets transformed into an L-1-phosphatidyl-glycerol through a phosphatidylglycerophosphatase. These 2 products combine to produce a cardiolipin and an ethanolamine. The L-1 phosphatidyl-glycerol can also interact with cardiolipin synthase resulting in a glycerol and a cardiolipin.

References:
PMID 16585510